Pathway: ABC transporters - Achromobacter sp. 77
KEGG pathway acho02010
Organism: Achromobacter sp. 77 (Prokaryotes > Bacteria > Betaproteobacteria > Achromobacter)
Derived from the reference map by orthology, which does not show that the pathway is active here.
Only part of this genome's gene assignments is listed here.
Class: Environmental Information Processing > Membrane transport

The ATP-binding cassette (ABC) transporters form one of the largest known protein families, and are widespread in bacteria, archaea, and eukaryotes. They couple ATP hydrolysis to active transport of a wide variety of substrates such as ions, sugars, lipids, sterols, peptides, proteins, and drugs. The structure of a prokaryotic ABC transporter usually consists of three components; typically two integral membrane proteins each having six transmembrane segments, two peripheral proteins that bind and hydrolyze ATP, and a periplasmic (or lipoprotein) substrate-binding protein. Many of the genes for the three components form operons as in fact observed in many bacterial and archaeal genomes. On the other hand, in a typical eukaryotic ABC transporter, the membrane spanning protein and the ATP-binding protein are fused, forming a multi-domain protein with the membrane-spanning domain (MSD) and the nucleotide-binding domain (NBD).

[Interactions and regulation (reference wiring, genes placed by orthology)]
* Sulfate/Thiosulfate is linked to the complex of H4P35_07120 [cysA] + cysW + cysT (relation type not given).
* Orthophosphate is linked to the complex of pstB + pstA + pstC + pstS (relation type not given).
* Nitrate/Nitrite/Cyanate is linked to the complex of H4P35_18825 [nrtC]/H4P35_20515 [nrtC] + ntrB (relation type not given).
* L-Glutamine is linked to the complex of glnQ + glnP + glnH (relation type not given).
* Orthophosphoric monoester is linked to the complex of phnC + phnE + phnD (relation type not given).
* Capsular polysaccharide is linked to H4P35_25040 [kpsT] (relation type not given).
* Lipopolysaccharide is linked to H4P35_26225 [wzt] (relation type not given).
* Taurine is linked to the complex of H4P35_11400 [tauB] + tauA (relation type not given).
* Alkanesulfonate is linked to the complex of H4P35_00285 [ssuB]/H4P35_20015 [ssuB]/H4P35_27045 [ssuB] + H4P35_00290 [ssuA] (relation type not given).
* L-Glutamate/L-Aspartate is linked to H4P35_00040 [gltL] (relation type not given).
* Fe3+ is linked to the complex of H4P35_02650 [afuC] group (H4P35_02650 [afuC], H4P35_07430 [afuC], H4P35_12600 [afuC], H4P35_19945 [afuC]) + H4P35_02655 [afuB]/H4P35_19940 [afuB] + H4P35_19935 [afuA] (relation type not given).
* Molybdate is linked to the complex of H4P35_17010 [modC] + modB + modA (relation type not given).
* L-Cystine is linked to the complex of H4P35_21050 [tcyC] + H4P35_21045 [tcyB] (relation type not given).
* L-Amino acid is linked to the complex of H4P35_13725 [aapP]/H4P35_24490 [aapP] + H4P35_13720 [aapM]/H4P35_24495 [aapM] + H4P35_13715 [aapQ] (relation type not given).
* Mannopine is linked to H4P35_19020 [attA1] (relation type not given).
* Putrescine is linked to potA (relation type not given).
* Lipopolysaccharide is linked to the complex of lptB + lptG + lptF (relation type not given).
* Heme is linked to the complex of ccmA + ccmB + ccsA (relation type not given).
* Betaine/Choline/L-Proline is linked to H4P35_19405 [proV] (relation type not given).
* L-Valine/L-Leucine/L-Isoleucine is linked to the complex of H4P35_24740 [livF] + H4P35_05775 [livG] + H4P35_10440 [livM]/H4P35_25695 [livM] + H4P35_02455 [livH]/H4P35_02865 [livH]/H4P35_25950 [livH] + H4P35_05765 [livK] group (H4P35_05765 [livK], H4P35_09965 [livK], H4P35_10430 [livK], H4P35_16030 [livK], H4P35_19440 [livK], H4P35_20185 [livK], H4P35_23425 [livK], H4P35_25640 [livK]) (relation type not given).
* D-Methionine is linked to the complex of H4P35_03635 [metI] + H4P35_12800 [metQ]/H4P35_24845 [metQ] (relation type not given).
* Urea is linked to the complex of urtD + H4P35_22130 [urtA] (relation type not given).
* Glutathione is linked to the complex of gsiD + gsiC + gsiB (relation type not given).
* Phospholipid is linked to H4P35_00910 [mlaF] (relation type not given).
* Adenosine/Inosine/Uridine is linked to the complex of H4P35_00205 [nupA] + H4P35_00200 [nupB] (relation type not given).
* Zinc cation is linked to H4P35_13590 [znuC] (relation type not given).
* Biotin is linked to H4P35_05755 [bioN] (relation type not given).
* sn-Glycerol 3-phosphate is linked to the complex of H4P35_00590 [ugpC]/H4P35_12670 [ugpC] + ugpE + H4P35_00580 [ugpA] (relation type not given).

[Genes]
* H4P35_05775: branched-chain amino acid ABC transporter ATP-binding protein/permease [K01995]
* H4P35_24740: ABC transporter ATP-binding protein [K01996]
* H4P35_02455: branched-chain amino acid ABC transporter permease [K01997]
* H4P35_02865: branched-chain amino acid ABC transporter permease [K01997]
* H4P35_25950: branched-chain amino acid ABC transporter permease [K01997]
* H4P35_10440: branched-chain amino acid ABC transporter permease [K01998]
* H4P35_25695: branched-chain amino acid ABC transporter permease [K01998]
* H4P35_05765: ABC transporter substrate-binding protein [K01999]
* H4P35_09965: ABC transporter substrate-binding protein [K01999]
* H4P35_10430: ABC transporter substrate-binding protein [K01999]
* H4P35_16030: branched-chain amino acid ABC transporter substrate-binding protein [K01999]
* H4P35_19440: ABC transporter substrate-binding protein [K01999]
* H4P35_20185: ABC transporter substrate-binding protein [K01999]
* H4P35_23425: ABC transporter substrate-binding protein [K01999]
* H4P35_25640: ABC transporter substrate-binding protein [K01999]
* H4P35_19405: glycine betaine\/L-proline ABC transporter ATP-binding protein [K02000; EC 7.6.2.9]
* H4P35_02650: ABC transporter ATP-binding protein [K02010; EC 7.2.2.7]
* H4P35_07430: putative 2-aminoethylphosphonate ABC transporter ATP-binding protein [K02010; EC 7.2.2.7]
* H4P35_12600: ABC transporter ATP-binding protein [K02010; EC 7.2.2.7]
* H4P35_19945: ABC transporter ATP-binding protein [K02010; EC 7.2.2.7]
* H4P35_02655: iron ABC transporter permease [K02011]
* H4P35_19940: iron ABC transporter permease [K02011]
* H4P35_19935: extracellular solute-binding protein [K02012]
* H4P35_17010: ATP-binding cassette domain-containing protein [K02017; EC 7.3.2.5]
* modB (H4P35_17015): molybdate transport system permease protein [K02018]
* modA (H4P35_17020): molybdate transport system substrate-binding protein [K02020]
* pstB (H4P35_19860): phosphate ABC transporter ATP-binding protein PstB [K02036; EC 7.3.2.1]
* pstC (H4P35_19870): phosphate transport system permease protein [K02037]
* pstA (H4P35_19865): phosphate transport system permease protein [K02038]
* pstS (H4P35_19875): phosphate transport system substrate-binding protein [K02040]
* phnC (H4P35_22710): phosphonate ABC transporter ATP-binding protein [K02041; EC 7.3.2.2]
* phnE (H4P35_22715): phosphonate transport system permease protein [K02042]
* phnE (H4P35_22720): phosphonate transport system permease protein [K02042]
* phnD (H4P35_22705): phosphonate transport system substrate-binding protein [K02044]
* H4P35_07120: sulfate ABC transporter ATP-binding protein [K02045; EC 7.3.2.3]
* cysT (H4P35_07110): sulfate/thiosulfate transport system permease protein [K02046]
* cysW (H4P35_07115): sulfate/thiosulfate transport system permease protein [K02047]
* H4P35_00910: ABC transporter ATP-binding protein [K02065]
* H4P35_03635: ABC transporter permease [K02072]
* H4P35_12800: MetQ/NlpA family ABC transporter substrate-binding protein [K02073]
* H4P35_24845: MetQ/NlpA family ABC transporter substrate-binding protein [K02073]
* ccmA (H4P35_09815): heme ABC exporter ATP-binding protein CcmA [K02193; EC 7.6.2.5]
* ccmB (H4P35_09810): heme exporter protein B [K02194]
* ccsA (H4P35_09805): heme exporter protein C [K02195]
* macB (H4P35_04170): macrolide transport system ATP-binding/permease protein [K05685; EC 7.6.2.-]
* H4P35_00580: sugar ABC transporter permease [K05814]
* ugpE (H4P35_12675): sn-glycerol-3-phosphate ABC transporter permease UgpE [K05815]
* H4P35_00590: ABC transporter ATP-binding protein [K05816; EC 7.6.2.10]
* H4P35_12670: sn-glycerol-3-phosphate import ATP-binding protein UgpC [K05816; EC 7.6.2.10]
* lptB (H4P35_25445): LPS export ABC transporter ATP-binding protein [K06861; EC 7.5.2.5]
* lptF (H4P35_06105): lipopolysaccharide export system permease protein [K07091]
* H4P35_25040: ATPase [K09689; EC 7.6.2.12]
* H4P35_26225: ABC transporter ATP-binding protein [K09691; EC 7.5.2.14]
* H4P35_24515: FtsX-like permease family protein [K09811]
* H4P35_13590: metal ABC transporter ATP-binding protein [K09817; EC 7.2.2.20]
* H4P35_13715: amino acid ABC transporter permease [K09970]
* H4P35_13720: amino acid ABC transporter permease [K09971]
* H4P35_24495: amino acid ABC transporter permease [K09971]
* H4P35_13725: amino acid ABC transporter ATP-binding protein [K09972; EC 7.4.2.1]
* H4P35_24490: amino acid ABC transporter ATP-binding protein [K09972; EC 7.4.2.1]
* H4P35_00040: amino acid ABC transporter ATP-binding protein [K10004; EC 7.4.2.1]
* H4P35_21045: amino acid ABC transporter permease [K10009]
* H4P35_21050: amino acid ABC transporter ATP-binding protein [K10010; EC 7.4.2.1]
* glnH (H4P35_12450): glutamine transport system substrate-binding protein [K10036]
* glnP (H4P35_12455): glutamine transport system permease protein [K10037]
* glnQ (H4P35_12460): glutamine ABC transporter ATP-binding protein GlnQ [K10038; EC 7.4.2.1]
* H4P35_11400: ATP-binding cassette domain-containing protein [K10831; EC 7.6.2.7]
* potA (H4P35_08145): polyamine ABC transporter ATP-binding protein [K11076; EC 7.6.2.16]
* H4P35_19020: mannopine transport system ATP-binding protein [K11080]
* msbA (H4P35_08330): lipid A export permease\/ATP-binding protein MsbA [K11085; EC 7.5.2.6]
* lptG (H4P35_02630): lipopolysaccharide export system permease protein [K11720]
* H4P35_22130: transporter substrate-binding protein [K11959]
* urtD (H4P35_20910): urea ABC transporter ATP-binding protein UrtD [K11962]
* H4P35_08945: type I secretion system permease/ATPase [K12541]
* gsiB (H4P35_06225): glutathione transport system substrate-binding protein [K13889]
* gsiC (H4P35_06230): glutathione transport system permease protein [K13890]
* gsiD (H4P35_06235): glutathione transport system permease protein [K13891]
* tauA (H4P35_11405): taurine ABC transporter substrate-binding protein [K15551]
* H4P35_00290: ABC transporter substrate-binding protein [K15553]
* H4P35_00285: ABC transporter ATP-binding protein [K15555; EC 7.6.2.14]
* H4P35_20015: ABC transporter ATP-binding protein [K15555; EC 7.6.2.14]
* H4P35_27045: ABC transporter ATP-binding protein [K15555; EC 7.6.2.14]
* ntrB (H4P35_18820): nitrate/nitrite transport system permease protein [K15577]
* ntrB (H4P35_20520): nitrate/nitrite transport system permease protein [K15577]
* H4P35_18825: ABC transporter ATP-binding protein [K15578; EC 7.3.2.4]
* H4P35_20515: ABC transporter ATP-binding protein [K15578; EC 7.3.2.4]
* cydC (H4P35_25390): ATP-binding cassette, subfamily C, bacterial CydC [K16012]
* cydD (H4P35_25395): ATP-binding cassette, subfamily C, bacterial CydD [K16013]
* H4P35_05755: energy-coupling factor transporter transmembrane protein EcfT [K16783]
* H4P35_00200: ABC transporter permease [K23535]
* H4P35_00205: ABC transporter ATP-binding protein [K23537]
* H4P35_09325: ABC transporter ATP-binding protein/permease [K24821]
